Propanoate metabolism in Neisseria elongata
Subsystem of 495.31 (emmamglass/PATHGENN), a genome-scale metabolic model of Neisseria elongata. It holds 4 reactions and 5 genes.
The model file names no subsystems; reactions are grouped by the subsystem or pathway that their identifiers have in BiGG, VMH, KEGG or MetaCyc, so a group may be only a fragment of its pathway.
The model names genes by KEGG entries, such as nel:NELON_05130. These are probably homologs, not this organism's own genes.

1. 2-Methylisocitrate Dehydratase, EC 4.2.1.99
   cis-2-Methylaconitate + H2O ⇌ Methylisocitrate  (cytosol)
   Genes: nel:NELON_05130

2. ATP:propanoate phosphotransferase, EC 2.7.2.1, 2.7.2.15
   Propionate + ATP ⇌ ADP + Propionyl phosphate  (cytosol)
   Genes: nel:NELON_02645 or achr:C2U31_11105

3. PTAALT-RXN, EC 2.3.1.-, 2.3.1.222, 2.3.1.8
   Propionyl-CoA + Phosphate ⇌ Propionyl phosphate + CoA  (cytosol)
   Genes: nel:NELON_07015

4. Propanoate:CoA ligase (ADP-forming), EC 6.2.1.13
   Propionate + ATP + CoA ⇌ ADP + Phosphate + Propionyl-CoA  (cytosol)
   Genes: hhg:XM38_017340

Genes: nel:NELON_05130, nel:NELON_07015, nel:NELON_02645, achr:C2U31_11105, hhg:XM38_017340